Formation and hydrolysis of cholesterol esters in Homo sapiens
Subsystem of Generic genome-scale metabolic model of Homo sapiens (lalith747/se23ucab012-imat-metabolic-pipeline), a genome-scale metabolic model of Homo sapiens. It holds 179 reactions and 4 genes.

1. cholesterol-ester plasma pool to cholesterol-ester-10,13,16,19-docosa conversion
   cholesterol-ester plasma pool -> 0.0001 cholesterol-ester-10,13,16,19-docosa + 0.0001 cholesterol-ester-10,13,16-docosa + 0.0001 cholesterol-ester-10-hepta + 0.0001 cholesterol-ester-11,14,17-eico + 0.0001 cholesterol-ester-11,14-eicosa + 0.0001 cholesterol-ester-11-docose + 0.0001 cholesterol-ester-11-eico + 0.0001 cholesterol-ester-12,15,18,21-tetracosa + 0.0001 cholesterol-ester-13,16,19-doco + 0.0001 cholesterol-ester-13,16-docosa + 0.0001 cholesterol-ester-13-docose + 0.0001 cholesterol-ester-13-eicose + 0.0001 cholesterol-ester-13-octade + 0.0001 cholesterol-ester-15-tetra + 0.0041 cholesterol-ester-4,7,10,13,16,19-doco + 0.0001 cholesterol-ester-4,7,10,13,16-docosa + 0.0071 cholesteryl (5Z,8Z,11Z,14Z,17Z)-eicosapentaenoate + 0.0001 cholesterol-ester-5,8,11-eico + 0.0001 cholesterol-ester-5-tetra + 0.0001 cholesterol-ester-6,9,12,15,18,21-tetra + 0.0001 cholesterol-ester-6,9,12,15,18-tetraco + 0.0001 cholesterol-ester-6,9,12,15-octa + 0.0001 cholesterol-ester-6,9-octa + 0.0001 cholesterol-ester-7,10,13,16,19-docosa + 0.0001 cholesterol-ester-7,10,13,16-docosa + 0.0406 cholesterol-ester-7-hexa + 0.0001 cholesterol-ester-7-octade + 0.0001 cholesterol-ester-7-tetrade + 0.0001 cholesterol-ester-8,11,14,17-eico + 0.0001 cholesterol-ester-8,11-eico + 0.0001 cholesterol-ester-9,12,15,18,21-tetra + 0.0001 cholesterol-ester-9,12,15,18-tetraco + 0.0001 cholesterol-ester-9-eicose + 0.0001 cholesterol-ester-9-heptade + 0.0001 cholesterol-ester-9-octa + 0.0001 cholesterol-ester-9-tetrade + 0.0518 cholesterol-ester-arach + 0.0001 cholesterol-ester-cis-vac + 0.005 cholesterol-ester-dihomo-gamma + 0.0001 cholesterol-ester-docosa + 0.0001 cholesterol-ester-eico + 0.0001 cholesterol-ester-gamma-lin + 0.0001 cholesterol-ester-heneico + 0.0001 cholesterol-ester-hepta + 0.0001 cholesterol-ester-hexacosa + 0.0001 cholesterol-ester-hexecose + 0.0001 cholesterol-ester-laur + 0.5254 cholesterol-ester-lin + 0.0061 cholesterol-ester-linolen + 0.0081 cholesterol-ester-myrist + 0.0001 cholesterol-ester-nanode + 0.1958 cholesterol-ester-ol + 0.138 cholesterol-ester-palm + 0.0001 cholesterol-ester-palmn + 0.0001 cholesterol-ester-penta + 0.0132 cholesterol-ester-stea + 0.0001 cholesterol-ester-tetraco + 0.0001 cholesterol-ester-trico + 0.0001 cholesterol-ester-tridec  (lysosome)

2. Steryl-ester acylhydrolase, EC 3.1.1.13
   cholesterol-ester-10,13,16,19-docosa + H2O -> 10,13,16,19-docosatetraenoic acid + cholesterol + H+  (lysosome)
   Genes: LIPA or CEL

3. Steryl-ester acylhydrolase, EC 3.1.1.13
   cholesterol-ester-10,13,16-docosa + H2O -> (10Z,13Z,16Z)-docosatrienoic acid + cholesterol + H+  (lysosome)
   Genes: LIPA or CEL

4. Steryl-ester acylhydrolase, EC 3.1.1.13
   cholesterol-ester-10-hepta + H2O -> (10Z)-heptadecenoic acid + cholesterol + H+  (lysosome)
   Genes: LIPA or CEL

5. Steryl-ester acylhydrolase, EC 3.1.1.13
   cholesterol-ester-11,14,17-eico + H2O -> (11Z,14Z,17Z)-eicosatrienoic acid + cholesterol + H+  (lysosome)
   Genes: LIPA or CEL

6. Steryl-ester acylhydrolase, EC 3.1.1.13
   cholesterol-ester-11,14-eicosa + H2O -> (11Z,14Z)-eicosadienoic acid + cholesterol + H+  (lysosome)
   Genes: LIPA or CEL

7. Steryl-ester acylhydrolase, EC 3.1.1.13
   cholesterol-ester-11-docose + H2O -> cholesterol + cis-cetoleic acid + H+  (lysosome)
   Genes: LIPA or CEL

8. Steryl-ester acylhydrolase, EC 3.1.1.13
   cholesterol-ester-11-eico + H2O -> cholesterol + cis-gondoic acid + H+  (lysosome)
   Genes: LIPA or CEL

9. Steryl-ester acylhydrolase, EC 3.1.1.13
   cholesterol-ester-12,15,18,21-tetracosa + H2O -> 12,15,18,21-tetracosatetraenoic acid + cholesterol + H+  (lysosome)
   Genes: LIPA or CEL

10. Steryl-ester acylhydrolase, EC 3.1.1.13
   cholesterol-ester-13,16,19-doco + H2O -> 13,16,19-docosatrienoic acid + cholesterol + H+  (lysosome)
   Genes: LIPA or CEL

11. Steryl-ester acylhydrolase, EC 3.1.1.13
   cholesterol-ester-13,16-docosa + H2O -> (13Z,16Z)-docosadienoic acid + cholesterol + H+  (lysosome)
   Genes: LIPA or CEL

12. Steryl-ester acylhydrolase, EC 3.1.1.13
   cholesterol-ester-13-docose + H2O -> cholesterol + cis-erucic acid + H+  (lysosome)
   Genes: LIPA or CEL

13. Steryl-ester acylhydrolase, EC 3.1.1.13
   cholesterol-ester-13-eicose + H2O -> (13Z)-eicosenoic acid + cholesterol + H+  (lysosome)
   Genes: LIPA or CEL

14. Steryl-ester acylhydrolase, EC 3.1.1.13
   cholesterol-ester-13-octade + H2O -> (13Z)-octadecenoic acid + cholesterol + H+  (lysosome)
   Genes: LIPA or CEL

15. Steryl-ester acylhydrolase, EC 3.1.1.13
   cholesterol-ester-15-tetra + H2O -> cholesterol + H+ + nervonic acid  (lysosome)
   Genes: LIPA or CEL

16. Steryl-ester acylhydrolase, EC 3.1.1.13
   cholesterol-ester-4,7,10,13,16,19-doco + H2O -> cholesterol + DHA + H+  (lysosome)
   Genes: LIPA or CEL

17. Steryl-ester acylhydrolase, EC 3.1.1.13
   cholesterol-ester-4,7,10,13,16-docosa + H2O -> (4Z,7Z,10Z,13Z,16Z)-DPA + cholesterol + H+  (lysosome)
   Genes: LIPA or CEL

18. Steryl-ester acylhydrolase, EC 3.1.1.13
   cholesteryl (5Z,8Z,11Z,14Z,17Z)-eicosapentaenoate + H2O -> cholesterol + EPA + H+  (lysosome)
   Genes: LIPA or CEL

19. Steryl-ester acylhydrolase, EC 3.1.1.13
   cholesterol-ester-5,8,11-eico + H2O -> cholesterol + H+ + mead acid  (lysosome)
   Genes: LIPA or CEL

20. Steryl-ester acylhydrolase, EC 3.1.1.13
   cholesterol-ester-5-tetra + H2O -> cholesterol + H+ + physeteric acid  (lysosome)
   Genes: LIPA or CEL

21. Steryl-ester acylhydrolase, EC 3.1.1.13
   cholesterol-ester-6,9,12,15,18,21-tetra + H2O -> (6Z,9Z,12Z,15Z,18Z,21Z)-THA + cholesterol + H+  (lysosome)
   Genes: LIPA or CEL

22. Steryl-ester acylhydrolase, EC 3.1.1.13
   cholesterol-ester-6,9,12,15,18-tetraco + H2O -> (6Z,9Z,12Z,15Z,18Z)-TPA + cholesterol + H+  (lysosome)
   Genes: LIPA or CEL

23. Steryl-ester acylhydrolase, EC 3.1.1.13
   cholesterol-ester-6,9,12,15-octa + H2O -> cholesterol + H+ + stearidonic acid  (lysosome)
   Genes: LIPA or CEL

24. Steryl-ester acylhydrolase, EC 3.1.1.13
   cholesterol-ester-6,9-octa + H2O -> (6Z,9Z)-octadecadienoic acid + cholesterol + H+  (lysosome)
   Genes: LIPA or CEL

25. Steryl-ester acylhydrolase, EC 3.1.1.13
   cholesterol-ester-7,10,13,16,19-docosa + H2O -> cholesterol + DPA + H+  (lysosome)
   Genes: LIPA or CEL

26. Steryl-ester acylhydrolase, EC 3.1.1.13
   cholesterol-ester-7,10,13,16-docosa + H2O -> adrenic acid + cholesterol + H+  (lysosome)
   Genes: LIPA or CEL

27. Steryl-ester acylhydrolase, EC 3.1.1.13
   cholesterol-ester-7-hexa + H2O -> 7-palmitoleic acid + cholesterol + H+  (lysosome)
   Genes: LIPA or CEL

28. Steryl-ester acylhydrolase, EC 3.1.1.13
   cholesterol-ester-7-octade + H2O -> (7Z)-octadecenoic acid + cholesterol + H+  (lysosome)
   Genes: LIPA or CEL

29. Steryl-ester acylhydrolase, EC 3.1.1.13
   cholesterol-ester-7-tetrade + H2O -> (7Z)-tetradecenoic acid + cholesterol + H+  (lysosome)
   Genes: LIPA or CEL

30. Steryl-ester acylhydrolase, EC 3.1.1.13
   cholesterol-ester-8,11,14,17-eico + H2O -> cholesterol + H+ + omega-3-arachidonic acid  (lysosome)
   Genes: LIPA or CEL

31. Steryl-ester acylhydrolase, EC 3.1.1.13
   cholesterol-ester-8,11-eico + H2O -> 8,11-eicosadienoic acid + cholesterol + H+  (lysosome)
   Genes: LIPA or CEL

32. Steryl-ester acylhydrolase, EC 3.1.1.13
   cholesterol-ester-9,12,15,18,21-tetra + H2O -> (9Z,12Z,15Z,18Z,21Z)-TPA + cholesterol + H+  (lysosome)
   Genes: LIPA or CEL

33. Steryl-ester acylhydrolase, EC 3.1.1.13
   cholesterol-ester-9,12,15,18-tetraco + H2O -> (9Z,12Z,15Z,18Z)-TTA + cholesterol + H+  (lysosome)
   Genes: LIPA or CEL

34. Steryl-ester acylhydrolase, EC 3.1.1.13
   cholesterol-ester-9-eicose + H2O -> 9-eicosenoic acid + cholesterol + H+  (lysosome)
   Genes: LIPA or CEL

35. Steryl-ester acylhydrolase, EC 3.1.1.13
   cholesterol-ester-9-heptade + H2O -> 9-heptadecylenic acid + cholesterol + H+  (lysosome)
   Genes: LIPA or CEL

36. Steryl-ester acylhydrolase, EC 3.1.1.13
   cholesterol-ester-9-octa + H2O -> cholesterol + elaidate + H+  (lysosome)
   Genes: LIPA or CEL

37. Steryl-ester acylhydrolase, EC 3.1.1.13
   cholesterol-ester-9-tetrade + H2O -> (9E)-tetradecenoic acid + cholesterol + H+  (lysosome)
   Genes: LIPA or CEL

38. Steryl-ester acylhydrolase, EC 3.1.1.13
   cholesterol-ester-arach + H2O -> arachidonate + cholesterol + H+  (lysosome)
   Genes: LIPA or CEL
   Evidence: PMID 11230747, 8112342

39. Steryl-ester acylhydrolase, EC 3.1.1.13
   cholesterol-ester-cis-vac + H2O -> cholesterol + cis-vaccenic acid + H+  (lysosome)
   Genes: LIPA or CEL

40. Steryl-ester acylhydrolase, EC 3.1.1.13
   cholesterol-ester-dihomo-gamma + H2O -> cholesterol + dihomo-gamma-linolenate + H+  (lysosome)
   Genes: LIPA or CEL

41. Steryl-ester acylhydrolase, EC 3.1.1.13
   cholesterol-ester-docosa + H2O -> behenic acid + cholesterol + H+  (lysosome)
   Genes: LIPA or CEL

42. Steryl-ester acylhydrolase, EC 3.1.1.13
   cholesterol-ester-eico + H2O -> cholesterol + eicosanoate + H+  (lysosome)
   Genes: LIPA or CEL

43. Steryl-ester acylhydrolase, EC 3.1.1.13
   cholesterol-ester-gamma-lin + H2O -> cholesterol + gamma-linolenate + H+  (lysosome)
   Genes: LIPA or CEL

44. Steryl-ester acylhydrolase, EC 3.1.1.13
   cholesterol-ester-heneico + H2O -> cholesterol + H+ + heneicosanoic acid  (lysosome)
   Genes: LIPA or CEL

45. Steryl-ester acylhydrolase, EC 3.1.1.13
   cholesterol-ester-hepta + H2O -> cholesterol + H+ + margaric acid  (lysosome)
   Genes: LIPA or CEL

46. Steryl-ester acylhydrolase, EC 3.1.1.13
   cholesterol-ester-hexacosa + H2O -> cerotic acid + cholesterol + H+  (lysosome)
   Genes: LIPA or CEL

47. Steryl-ester acylhydrolase, EC 3.1.1.13
   cholesterol-ester-hexecose + H2O -> cholesterol + H+ + ximenic acid  (lysosome)
   Genes: LIPA or CEL

48. Steryl-ester acylhydrolase, EC 3.1.1.13
   cholesterol-ester-laur + H2O -> cholesterol + H+ + lauric acid  (lysosome)
   Genes: LIPA or CEL

49. Steryl-ester acylhydrolase, EC 3.1.1.13
   cholesterol-ester-lin + H2O -> cholesterol + H+ + linoleate  (lysosome)
   Genes: LIPA or CEL
   Evidence: PMID 11230747, 8112342

50. Steryl-ester acylhydrolase, EC 3.1.1.13
   cholesterol-ester-linolen + H2O -> cholesterol + H+ + linolenate  (lysosome)
   Genes: LIPA or CEL

51. Steryl-ester acylhydrolase, EC 3.1.1.13
   cholesterol-ester-myrist + H2O -> cholesterol + H+ + myristic acid  (lysosome)
   Genes: LIPA or CEL

52. cholesterol-ester plasma pool to cholesterol-ester-10,13,16,19-docosa conversion
   cholesterol-ester plasma pool <-> 0.0001 cholesterol-ester-10,13,16,19-docosa + 0.0001 cholesterol-ester-10,13,16-docosa + 0.0001 cholesterol-ester-10-hepta + 0.0001 cholesterol-ester-11,14,17-eico + 0.0001 cholesterol-ester-11,14-eicosa + 0.0001 cholesterol-ester-11-docose + 0.0001 cholesterol-ester-11-eico + 0.0001 cholesterol-ester-12,15,18,21-tetracosa + 0.0001 cholesterol-ester-13,16,19-doco + 0.0001 cholesterol-ester-13,16-docosa + 0.0001 cholesterol-ester-13-docose + 0.0001 cholesterol-ester-13-eicose + 0.0001 cholesterol-ester-13-octade + 0.0001 cholesterol-ester-15-tetra + 0.0041 cholesterol-ester-4,7,10,13,16,19-doco + 0.0001 cholesterol-ester-4,7,10,13,16-docosa + 0.0071 cholesteryl (5Z,8Z,11Z,14Z,17Z)-eicosapentaenoate + 0.0001 cholesterol-ester-5,8,11-eico + 0.0001 cholesterol-ester-5-tetra + 0.0001 cholesterol-ester-6,9,12,15,18,21-tetra + 0.0001 cholesterol-ester-6,9,12,15,18-tetraco + 0.0001 cholesterol-ester-6,9,12,15-octa + 0.0001 cholesterol-ester-6,9-octa + 0.0001 cholesterol-ester-7,10,13,16,19-docosa + 0.0001 cholesterol-ester-7,10,13,16-docosa + 0.0406 cholesterol-ester-7-hexa + 0.0001 cholesterol-ester-7-octade + 0.0001 cholesterol-ester-7-tetrade + 0.0001 cholesterol-ester-8,11,14,17-eico + 0.0001 cholesterol-ester-8,11-eico + 0.0001 cholesterol-ester-9,12,15,18,21-tetra + 0.0001 cholesterol-ester-9,12,15,18-tetraco + 0.0001 cholesterol-ester-9-eicose + 0.0001 cholesterol-ester-9-heptade + 0.0001 cholesterol-ester-9-octa + 0.0001 cholesterol-ester-9-tetrade + 0.0518 cholesterol-ester-arach + 0.0001 cholesterol-ester-cis-vac + 0.005 cholesterol-ester-dihomo-gamma + 0.0001 cholesterol-ester-docosa + 0.0001 cholesterol-ester-eico + 0.0001 cholesterol-ester-gamma-lin + 0.0001 cholesterol-ester-heneico + 0.0001 cholesterol-ester-hepta + 0.0001 cholesterol-ester-hexacosa + 0.0001 cholesterol-ester-hexecose + 0.0001 cholesterol-ester-laur + 0.5254 cholesterol-ester-lin + 0.0061 cholesterol-ester-linolen + 0.0081 cholesterol-ester-myrist + 0.0001 cholesterol-ester-nanode + 0.1958 cholesterol-ester-ol + 0.138 cholesterol-ester-palm + 0.0001 cholesterol-ester-palmn + 0.0001 cholesterol-ester-penta + 0.0132 cholesterol-ester-stea + 0.0001 cholesterol-ester-tetraco + 0.0001 cholesterol-ester-trico + 0.0001 cholesterol-ester-tridec  (endoplasmic reticulum)

53. Steryl-ester acylhydrolase, EC 3.1.1.13
   cholesterol-ester-10,13,16,19-docosa + H2O -> 10,13,16,19-docosatetraenoic acid + cholesterol + H+  (endoplasmic reticulum)
   Genes: LIPA or CEL

54. Acyl-CoA:cholesterol O-acyltransferase, EC 2.3.1.26
   cholesterol + lauroyl-CoA -> cholesterol-ester-laur + CoA  (endoplasmic reticulum)
   Genes: SOAT1 or SOAT2

55. Steryl-ester acylhydrolase, EC 3.1.1.13
   cholesterol-ester-laur + H2O -> cholesterol + H+ + lauric acid  (endoplasmic reticulum)
   Genes: LIPA or CEL

56. Acyl-CoA:cholesterol O-acyltransferase, EC 2.3.1.26
   cholesterol + tridecanoyl-CoA -> cholesterol-ester-tridec + CoA  (endoplasmic reticulum)
   Genes: SOAT1 or SOAT2

57. Steryl-ester acylhydrolase, EC 3.1.1.13
   cholesterol-ester-tridec + H2O -> cholesterol + H+ + tridecylic acid  (endoplasmic reticulum)
   Genes: LIPA or CEL

58. Acyl-CoA:cholesterol O-acyltransferase, EC 2.3.1.26
   cholesterol + myristoyl-CoA -> cholesterol-ester-myrist + CoA  (endoplasmic reticulum)
   Genes: SOAT1 or SOAT2

59. Steryl-ester acylhydrolase, EC 3.1.1.13
   cholesterol-ester-myrist + H2O -> cholesterol + H+ + myristic acid  (endoplasmic reticulum)
   Genes: LIPA or CEL

60. Acyl-CoA:cholesterol O-acyltransferase, EC 2.3.1.26
   (9E)-tetradecenoyl-CoA + cholesterol -> cholesterol-ester-9-tetrade + CoA  (endoplasmic reticulum)
   Genes: SOAT1 or SOAT2

61. Steryl-ester acylhydrolase, EC 3.1.1.13
   cholesterol-ester-9-tetrade + H2O -> (9E)-tetradecenoic acid + cholesterol + H+  (endoplasmic reticulum)
   Genes: LIPA or CEL

62. Acyl-CoA:cholesterol O-acyltransferase, EC 2.3.1.26
   (7Z)-tetradecenoyl-CoA + cholesterol -> cholesterol-ester-7-tetrade + CoA  (endoplasmic reticulum)
   Genes: SOAT1 or SOAT2

63. Steryl-ester acylhydrolase, EC 3.1.1.13
   cholesterol-ester-7-tetrade + H2O -> (7Z)-tetradecenoic acid + cholesterol + H+  (endoplasmic reticulum)
   Genes: LIPA or CEL

64. Acyl-CoA:cholesterol O-acyltransferase, EC 2.3.1.26
   5-tetradecenoyl-CoA + cholesterol -> cholesterol-ester-5-tetra + CoA  (endoplasmic reticulum)
   Genes: SOAT1 or SOAT2

65. Steryl-ester acylhydrolase, EC 3.1.1.13
   cholesterol-ester-5-tetra + H2O -> cholesterol + H+ + physeteric acid  (endoplasmic reticulum)
   Genes: LIPA or CEL

66. Acyl-CoA:cholesterol O-acyltransferase, EC 2.3.1.26
   cholesterol + pentadecanoyl-CoA -> cholesterol-ester-penta + CoA  (endoplasmic reticulum)
   Genes: SOAT1 or SOAT2

67. Steryl-ester acylhydrolase, EC 3.1.1.13
   cholesterol-ester-penta + H2O -> cholesterol + H+ + pentadecylic acid  (endoplasmic reticulum)
   Genes: LIPA or CEL

68. Acyl-CoA:cholesterol O-acyltransferase, EC 2.3.1.26
   cholesterol + palmitoyl-CoA -> cholesterol-ester-palm + CoA  (endoplasmic reticulum)
   Genes: SOAT1 or SOAT2
   Evidence: PMID 2760547, 7822296, 9242919

69. Steryl-ester acylhydrolase, EC 3.1.1.13
   cholesterol-ester-palm + H2O -> cholesterol + H+ + palmitate  (endoplasmic reticulum)
   Genes: LIPA or CEL
   Evidence: PMID 11230747, 8112342

70. Acyl-CoA:cholesterol O-acyltransferase, EC 2.3.1.26
   7-hexadecenoyl-CoA + cholesterol -> cholesterol-ester-7-hexa + CoA  (endoplasmic reticulum)
   Genes: SOAT1 or SOAT2

71. Steryl-ester acylhydrolase, EC 3.1.1.13
   cholesterol-ester-7-hexa + H2O -> 7-palmitoleic acid + cholesterol + H+  (endoplasmic reticulum)
   Genes: LIPA or CEL

72. Acyl-CoA:cholesterol O-acyltransferase, EC 2.3.1.26
   cholesterol + palmitoleoyl-CoA -> cholesterol-ester-palmn + CoA  (endoplasmic reticulum)
   Genes: SOAT1 or SOAT2
   Evidence: PMID 2760547, 7822296, 9242919

73. Steryl-ester acylhydrolase, EC 3.1.1.13
   cholesterol-ester-palmn + H2O -> cholesterol + H+ + palmitolate  (endoplasmic reticulum)
   Genes: LIPA or CEL
   Evidence: PMID 11230747, 8112342

74. Acyl-CoA:cholesterol O-acyltransferase, EC 2.3.1.26
   cholesterol + heptadecanoyl-CoA -> cholesterol-ester-hepta + CoA  (endoplasmic reticulum)
   Genes: SOAT1 or SOAT2

75. Steryl-ester acylhydrolase, EC 3.1.1.13
   cholesterol-ester-hepta + H2O -> cholesterol + H+ + margaric acid  (endoplasmic reticulum)
   Genes: LIPA or CEL

76. Acyl-CoA:cholesterol O-acyltransferase, EC 2.3.1.26
   (10Z)-heptadecenoyl-CoA + cholesterol -> cholesterol-ester-10-hepta + CoA  (endoplasmic reticulum)
   Genes: SOAT1 or SOAT2

77. Steryl-ester acylhydrolase, EC 3.1.1.13
   cholesterol-ester-10-hepta + H2O -> (10Z)-heptadecenoic acid + cholesterol + H+  (endoplasmic reticulum)
   Genes: LIPA or CEL

78. Acyl-CoA:cholesterol O-acyltransferase, EC 2.3.1.26
   9-heptadecenoyl-CoA + cholesterol -> cholesterol-ester-9-heptade + CoA  (endoplasmic reticulum)
   Genes: SOAT1 or SOAT2

79. Steryl-ester acylhydrolase, EC 3.1.1.13
   cholesterol-ester-9-heptade + H2O -> 9-heptadecylenic acid + cholesterol + H+  (endoplasmic reticulum)
   Genes: LIPA or CEL

80. Acyl-CoA:cholesterol O-acyltransferase, EC 2.3.1.26
   cholesterol + stearoyl-CoA -> cholesterol-ester-stea + CoA  (endoplasmic reticulum)
   Genes: SOAT1 or SOAT2
   Evidence: PMID 2760547, 7822296, 9242919

81. Steryl-ester acylhydrolase, EC 3.1.1.13
   cholesterol-ester-stea + H2O -> cholesterol + H+ + stearate  (endoplasmic reticulum)
   Genes: LIPA or CEL
   Evidence: PMID 11230747, 8112342

82. Acyl-CoA:cholesterol O-acyltransferase, EC 2.3.1.26
   (13Z)-octadecenoyl-CoA + cholesterol -> cholesterol-ester-13-octade + CoA  (endoplasmic reticulum)
   Genes: SOAT1 or SOAT2

83. Steryl-ester acylhydrolase, EC 3.1.1.13
   cholesterol-ester-13-octade + H2O -> (13Z)-octadecenoic acid + cholesterol + H+  (endoplasmic reticulum)
   Genes: LIPA or CEL

84. Acyl-CoA:cholesterol O-acyltransferase, EC 2.3.1.26
   cholesterol + cis-vaccenoyl-CoA -> cholesterol-ester-cis-vac + CoA  (endoplasmic reticulum)
   Genes: SOAT1 or SOAT2

85. Steryl-ester acylhydrolase, EC 3.1.1.13
   cholesterol-ester-cis-vac + H2O -> cholesterol + cis-vaccenic acid + H+  (endoplasmic reticulum)
   Genes: LIPA or CEL

86. Acyl-CoA:cholesterol O-acyltransferase, EC 2.3.1.26
   cholesterol + oleoyl-CoA -> cholesterol-ester-ol + CoA  (endoplasmic reticulum)
   Genes: SOAT1 or SOAT2
   Evidence: PMID 2760547, 7822296, 9242919

87. Steryl-ester acylhydrolase, EC 3.1.1.13
   cholesterol-ester-ol + H2O -> cholesterol + H+ + oleate  (endoplasmic reticulum)
   Genes: LIPA or CEL
   Evidence: PMID 11230747, 8112342

88. Acyl-CoA:cholesterol O-acyltransferase, EC 2.3.1.26
   (9E)-octadecenoyl-CoA + cholesterol -> cholesterol-ester-9-octa + CoA  (endoplasmic reticulum)
   Genes: SOAT1 or SOAT2

89. Steryl-ester acylhydrolase, EC 3.1.1.13
   cholesterol-ester-9-octa + H2O -> cholesterol + elaidate + H+  (endoplasmic reticulum)
   Genes: LIPA or CEL

90. Acyl-CoA:cholesterol O-acyltransferase, EC 2.3.1.26
   (7Z)-octadecenoyl-CoA + cholesterol -> cholesterol-ester-7-octade + CoA  (endoplasmic reticulum)
   Genes: SOAT1 or SOAT2

91. Steryl-ester acylhydrolase, EC 3.1.1.13
   cholesterol-ester-7-octade + H2O -> (7Z)-octadecenoic acid + cholesterol + H+  (endoplasmic reticulum)
   Genes: LIPA or CEL

92. Acyl-CoA:cholesterol O-acyltransferase, EC 2.3.1.26
   (6Z,9Z)-octadecadienoyl-CoA + cholesterol -> cholesterol-ester-6,9-octa + CoA  (endoplasmic reticulum)
   Genes: SOAT1 or SOAT2

93. Steryl-ester acylhydrolase, EC 3.1.1.13
   cholesterol-ester-6,9-octa + H2O -> (6Z,9Z)-octadecadienoic acid + cholesterol + H+  (endoplasmic reticulum)
   Genes: LIPA or CEL

94. Acyl-CoA:cholesterol O-acyltransferase, EC 2.3.1.26
   cholesterol + nonadecanoyl-CoA -> cholesterol-ester-nanode + CoA  (endoplasmic reticulum)
   Genes: SOAT1 or SOAT2

95. Steryl-ester acylhydrolase, EC 3.1.1.13
   cholesterol-ester-nanode + H2O -> cholesterol + H+ + nonadecylic acid  (endoplasmic reticulum)
   Genes: LIPA or CEL

96. Acyl-CoA:cholesterol O-acyltransferase, EC 2.3.1.26
   cholesterol + eicosanoyl-CoA -> cholesterol-ester-eico + CoA  (endoplasmic reticulum)
   Genes: SOAT1 or SOAT2

97. Steryl-ester acylhydrolase, EC 3.1.1.13
   cholesterol-ester-eico + H2O -> cholesterol + eicosanoate + H+  (endoplasmic reticulum)
   Genes: LIPA or CEL

98. Acyl-CoA:cholesterol O-acyltransferase, EC 2.3.1.26
   (13Z)-eicosenoyl-CoA + cholesterol -> cholesterol-ester-13-eicose + CoA  (endoplasmic reticulum)
   Genes: SOAT1 or SOAT2

99. Steryl-ester acylhydrolase, EC 3.1.1.13
   cholesterol-ester-13-eicose + H2O -> (13Z)-eicosenoic acid + cholesterol + H+  (endoplasmic reticulum)
   Genes: LIPA or CEL

100. Acyl-CoA:cholesterol O-acyltransferase, EC 2.3.1.26
   (11Z)-eicosenoyl-CoA + cholesterol -> cholesterol-ester-11-eico + CoA  (endoplasmic reticulum)
   Genes: SOAT1 or SOAT2

101. Steryl-ester acylhydrolase, EC 3.1.1.13
   cholesterol-ester-11-eico + H2O -> cholesterol + cis-gondoic acid + H+  (endoplasmic reticulum)
   Genes: LIPA or CEL

102. Acyl-CoA:cholesterol O-acyltransferase, EC 2.3.1.26
   9-eicosenoyl-CoA + cholesterol -> cholesterol-ester-9-eicose + CoA  (endoplasmic reticulum)
   Genes: SOAT1 or SOAT2

103. Steryl-ester acylhydrolase, EC 3.1.1.13
   cholesterol-ester-9-eicose + H2O -> 9-eicosenoic acid + cholesterol + H+  (endoplasmic reticulum)
   Genes: LIPA or CEL

104. Acyl-CoA:cholesterol O-acyltransferase, EC 2.3.1.26
   (8Z,11Z)-eicosadienoyl-CoA + cholesterol -> cholesterol-ester-8,11-eico + CoA  (endoplasmic reticulum)
   Genes: SOAT1 or SOAT2

105. Steryl-ester acylhydrolase, EC 3.1.1.13
   cholesterol-ester-8,11-eico + H2O -> 8,11-eicosadienoic acid + cholesterol + H+  (endoplasmic reticulum)
   Genes: LIPA or CEL

106. Acyl-CoA:cholesterol O-acyltransferase, EC 2.3.1.26
   (5Z,8Z,11Z)-eicosatrienoyl-CoA + cholesterol -> cholesterol-ester-5,8,11-eico + CoA  (endoplasmic reticulum)
   Genes: SOAT1 or SOAT2

107. Steryl-ester acylhydrolase, EC 3.1.1.13
   cholesterol-ester-5,8,11-eico + H2O -> cholesterol + H+ + mead acid  (endoplasmic reticulum)
   Genes: LIPA or CEL

108. Acyl-CoA:cholesterol O-acyltransferase, EC 2.3.1.26
   cholesterol + heneicosanoyl-CoA -> cholesterol-ester-heneico + CoA  (endoplasmic reticulum)
   Genes: SOAT1 or SOAT2

109. Steryl-ester acylhydrolase, EC 3.1.1.13
   cholesterol-ester-heneico + H2O -> cholesterol + H+ + heneicosanoic acid  (endoplasmic reticulum)
   Genes: LIPA or CEL

110. Acyl-CoA:cholesterol O-acyltransferase, EC 2.3.1.26
   cholesterol + docosanoyl-CoA -> cholesterol-ester-docosa + CoA  (endoplasmic reticulum)
   Genes: SOAT1 or SOAT2

111. Steryl-ester acylhydrolase, EC 3.1.1.13
   cholesterol-ester-docosa + H2O -> behenic acid + cholesterol + H+  (endoplasmic reticulum)
   Genes: LIPA or CEL

112. Acyl-CoA:cholesterol O-acyltransferase, EC 2.3.1.26
   (13Z)-docosenoyl-CoA + cholesterol -> cholesterol-ester-13-docose + CoA  (endoplasmic reticulum)
   Genes: SOAT1 or SOAT2

113. Steryl-ester acylhydrolase, EC 3.1.1.13
   cholesterol-ester-13-docose + H2O -> cholesterol + cis-erucic acid + H+  (endoplasmic reticulum)
   Genes: LIPA or CEL

114. Acyl-CoA:cholesterol O-acyltransferase, EC 2.3.1.26
   (11Z)-docosenoyl-CoA + cholesterol -> cholesterol-ester-11-docose + CoA  (endoplasmic reticulum)
   Genes: SOAT1 or SOAT2

115. Steryl-ester acylhydrolase, EC 3.1.1.13
   cholesterol-ester-11-docose + H2O -> cholesterol + cis-cetoleic acid + H+  (endoplasmic reticulum)
   Genes: LIPA or CEL

116. Acyl-CoA:cholesterol O-acyltransferase, EC 2.3.1.26
   cholesterol + tricosanoyl-CoA -> cholesterol-ester-trico + CoA  (endoplasmic reticulum)
   Genes: SOAT1 or SOAT2

117. Steryl-ester acylhydrolase, EC 3.1.1.13
   cholesterol-ester-trico + H2O -> cholesterol + H+ + tricosanoic acid  (endoplasmic reticulum)
   Genes: LIPA or CEL

118. Acyl-CoA:cholesterol O-acyltransferase, EC 2.3.1.26
   cholesterol + tetracosanoyl-CoA -> cholesterol-ester-tetraco + CoA  (endoplasmic reticulum)
   Genes: SOAT1 or SOAT2

119. Steryl-ester acylhydrolase, EC 3.1.1.13
   cholesterol-ester-tetraco + H2O -> cholesterol + H+ + lignocerate  (endoplasmic reticulum)
   Genes: LIPA or CEL

120. Acyl-CoA:cholesterol O-acyltransferase, EC 2.3.1.26
   (15Z)-tetracosenoyl-CoA + cholesterol -> cholesterol-ester-15-tetra + CoA  (endoplasmic reticulum)
   Genes: SOAT1 or SOAT2

121. Steryl-ester acylhydrolase, EC 3.1.1.13
   cholesterol-ester-15-tetra + H2O -> cholesterol + H+ + nervonic acid  (endoplasmic reticulum)
   Genes: LIPA or CEL

122. Acyl-CoA:cholesterol O-acyltransferase, EC 2.3.1.26
   cholesterol + hexacosanoyl-CoA -> cholesterol-ester-hexacosa + CoA  (endoplasmic reticulum)
   Genes: SOAT1 or SOAT2

123. Steryl-ester acylhydrolase, EC 3.1.1.13
   cholesterol-ester-hexacosa + H2O -> cerotic acid + cholesterol + H+  (endoplasmic reticulum)
   Genes: LIPA or CEL

124. Acyl-CoA:cholesterol O-acyltransferase, EC 2.3.1.26
   cholesterol + hexacosenoyl-CoA -> cholesterol-ester-hexecose + CoA  (endoplasmic reticulum)
   Genes: SOAT1 or SOAT2

125. Steryl-ester acylhydrolase, EC 3.1.1.13
   cholesterol-ester-hexecose + H2O -> cholesterol + H+ + ximenic acid  (endoplasmic reticulum)
   Genes: LIPA or CEL

126. Acyl-CoA:cholesterol O-acyltransferase, EC 2.3.1.26
   cholesterol + linolenoyl-CoA -> cholesterol-ester-linolen + CoA  (endoplasmic reticulum)
   Genes: SOAT1 or SOAT2
   Evidence: PMID 2760547, 7822296, 9242919

127. Steryl-ester acylhydrolase, EC 3.1.1.13
   cholesterol-ester-linolen + H2O -> cholesterol + H+ + linolenate  (endoplasmic reticulum)
   Genes: LIPA or CEL
   Evidence: PMID 11230747, 8112342

128. Acyl-CoA:cholesterol O-acyltransferase, EC 2.3.1.26
   (6Z,9Z,12Z,15Z)-octadecatetraenoyl-CoA + cholesterol -> cholesterol-ester-6,9,12,15-octa + CoA  (endoplasmic reticulum)
   Genes: SOAT1 or SOAT2

129. Steryl-ester acylhydrolase, EC 3.1.1.13
   cholesterol-ester-6,9,12,15-octa + H2O -> cholesterol + H+ + stearidonic acid  (endoplasmic reticulum)
   Genes: LIPA or CEL

130. Acyl-CoA:cholesterol O-acyltransferase, EC 2.3.1.26
   (8Z,11Z,14Z,17Z)-eicosatetraenoyl-CoA + cholesterol -> cholesterol-ester-8,11,14,17-eico + CoA  (endoplasmic reticulum)
   Genes: SOAT1 or SOAT2

131. Steryl-ester acylhydrolase, EC 3.1.1.13
   cholesterol-ester-8,11,14,17-eico + H2O -> cholesterol + H+ + omega-3-arachidonic acid  (endoplasmic reticulum)
   Genes: LIPA or CEL

132. Acyl-CoA:cholesterol O-acyltransferase, EC 2.3.1.26
   (5Z,8Z,11Z,14Z,17Z)-eicosapentaenoyl-CoA + cholesterol -> cholesteryl (5Z,8Z,11Z,14Z,17Z)-eicosapentaenoate + CoA  (endoplasmic reticulum)
   Genes: SOAT1 or SOAT2

133. Steryl-ester acylhydrolase, EC 3.1.1.13
   cholesteryl (5Z,8Z,11Z,14Z,17Z)-eicosapentaenoate + H2O -> cholesterol + EPA + H+  (endoplasmic reticulum)
   Genes: LIPA or CEL

134. Acyl-CoA:cholesterol O-acyltransferase, EC 2.3.1.26
   (7Z,10Z,13Z,16Z,19Z)-docosapentaenoyl-CoA + cholesterol -> cholesterol-ester-7,10,13,16,19-docosa + CoA  (endoplasmic reticulum)
   Genes: SOAT1 or SOAT2

135. Steryl-ester acylhydrolase, EC 3.1.1.13
   cholesterol-ester-7,10,13,16,19-docosa + H2O -> cholesterol + DPA + H+  (endoplasmic reticulum)
   Genes: LIPA or CEL

136. Acyl-CoA:cholesterol O-acyltransferase, EC 2.3.1.26
   (9Z,12Z,15Z,18Z,21Z)-tetracosapentaenoyl-CoA + cholesterol -> cholesterol-ester-9,12,15,18,21-tetra + CoA  (endoplasmic reticulum)
   Genes: SOAT1 or SOAT2

137. Steryl-ester acylhydrolase, EC 3.1.1.13
   cholesterol-ester-9,12,15,18,21-tetra + H2O -> (9Z,12Z,15Z,18Z,21Z)-TPA + cholesterol + H+  (endoplasmic reticulum)
   Genes: LIPA or CEL

138. Acyl-CoA:cholesterol O-acyltransferase, EC 2.3.1.26
   (6Z,9Z,12Z,15Z,18Z,21Z)-tetracosahexaenoyl-CoA + cholesterol -> cholesterol-ester-6,9,12,15,18,21-tetra + CoA  (endoplasmic reticulum)
   Genes: SOAT1 or SOAT2

139. Steryl-ester acylhydrolase, EC 3.1.1.13
   cholesterol-ester-6,9,12,15,18,21-tetra + H2O -> (6Z,9Z,12Z,15Z,18Z,21Z)-THA + cholesterol + H+  (endoplasmic reticulum)
   Genes: LIPA or CEL

140. Acyl-CoA:cholesterol O-acyltransferase, EC 2.3.1.26
   (4Z,7Z,10Z,13Z,16Z,19Z)-docosahexaenoyl-CoA + cholesterol -> cholesterol-ester-4,7,10,13,16,19-doco + CoA  (endoplasmic reticulum)
   Genes: SOAT1 or SOAT2

141. Steryl-ester acylhydrolase, EC 3.1.1.13
   cholesterol-ester-4,7,10,13,16,19-doco + H2O -> cholesterol + DHA + H+  (endoplasmic reticulum)
   Genes: LIPA or CEL

142. Acyl-CoA:cholesterol O-acyltransferase, EC 2.3.1.26
   (11Z,14Z,17Z)-eicosatrienoyl-CoA + cholesterol -> cholesterol-ester-11,14,17-eico + CoA  (endoplasmic reticulum)
   Genes: SOAT1 or SOAT2

143. Steryl-ester acylhydrolase, EC 3.1.1.13
   cholesterol-ester-11,14,17-eico + H2O -> (11Z,14Z,17Z)-eicosatrienoic acid + cholesterol + H+  (endoplasmic reticulum)
   Genes: LIPA or CEL

144. Acyl-CoA:cholesterol O-acyltransferase, EC 2.3.1.26
   13,16,19-docosatrienoyl-CoA + cholesterol -> cholesterol-ester-13,16,19-doco + CoA  (endoplasmic reticulum)
   Genes: SOAT1 or SOAT2

145. Steryl-ester acylhydrolase, EC 3.1.1.13
   cholesterol-ester-13,16,19-doco + H2O -> 13,16,19-docosatrienoic acid + cholesterol + H+  (endoplasmic reticulum)
   Genes: LIPA or CEL

146. Acyl-CoA:cholesterol O-acyltransferase, EC 2.3.1.26
   10,13,16,19-docosatetraenoyl-CoA + cholesterol -> cholesterol-ester-10,13,16,19-docosa + CoA  (endoplasmic reticulum)
   Genes: SOAT1 or SOAT2

147. Acyl-CoA:cholesterol O-acyltransferase, EC 2.3.1.26
   12,15,18,21-tetracosatetraenoyl-CoA + cholesterol -> cholesterol-ester-12,15,18,21-tetracosa + CoA  (endoplasmic reticulum)
   Genes: SOAT1 or SOAT2

148. Steryl-ester acylhydrolase, EC 3.1.1.13
   cholesterol-ester-12,15,18,21-tetracosa + H2O -> 12,15,18,21-tetracosatetraenoic acid + cholesterol + H+  (endoplasmic reticulum)
   Genes: LIPA or CEL

149. Acyl-CoA:cholesterol O-acyltransferase, EC 2.3.1.26
   cholesterol + linoleoyl-CoA -> cholesterol-ester-lin + CoA  (endoplasmic reticulum)
   Genes: SOAT1 or SOAT2
   Evidence: PMID 2760547, 7822296, 9242919

150. Steryl-ester acylhydrolase, EC 3.1.1.13
   cholesterol-ester-lin + H2O -> cholesterol + H+ + linoleate  (endoplasmic reticulum)
   Genes: LIPA or CEL
   Evidence: PMID 11230747, 8112342

151. Acyl-CoA:cholesterol O-acyltransferase, EC 2.3.1.26
   cholesterol + gamma-linolenoyl-CoA -> cholesterol-ester-gamma-lin + CoA  (endoplasmic reticulum)
   Genes: SOAT1 or SOAT2
   Evidence: PMID 2760547, 7822296, 9242919

152. Steryl-ester acylhydrolase, EC 3.1.1.13
   cholesterol-ester-gamma-lin + H2O -> cholesterol + gamma-linolenate + H+  (endoplasmic reticulum)
   Genes: LIPA or CEL
   Evidence: PMID 11230747, 8112342

153. Acyl-CoA:cholesterol O-acyltransferase, EC 2.3.1.26
   cholesterol + dihomo-gamma-linolenoyl-CoA -> cholesterol-ester-dihomo-gamma + CoA  (endoplasmic reticulum)
   Genes: SOAT1 or SOAT2

154. Steryl-ester acylhydrolase, EC 3.1.1.13
   cholesterol-ester-dihomo-gamma + H2O -> cholesterol + dihomo-gamma-linolenate + H+  (endoplasmic reticulum)
   Genes: LIPA or CEL

155. Acyl-CoA:cholesterol O-acyltransferase, EC 2.3.1.26
   arachidonoyl-CoA + cholesterol -> cholesterol-ester-arach + CoA  (endoplasmic reticulum)
   Genes: SOAT1 or SOAT2
   Evidence: PMID 2760547, 7822296, 9242919

156. Steryl-ester acylhydrolase, EC 3.1.1.13
   cholesterol-ester-arach + H2O -> arachidonate + cholesterol + H+  (endoplasmic reticulum)
   Genes: LIPA or CEL
   Evidence: PMID 11230747, 8112342

157. Acyl-CoA:cholesterol O-acyltransferase, EC 2.3.1.26
   (7Z,10Z,13Z,16Z)-docosatetraenoyl-CoA + cholesterol -> cholesterol-ester-7,10,13,16-docosa + CoA  (endoplasmic reticulum)
   Genes: SOAT1 or SOAT2

158. Steryl-ester acylhydrolase, EC 3.1.1.13
   cholesterol-ester-7,10,13,16-docosa + H2O -> adrenic acid + cholesterol + H+  (endoplasmic reticulum)
   Genes: LIPA or CEL

159. Acyl-CoA:cholesterol O-acyltransferase, EC 2.3.1.26
   (9Z,12Z,15Z,18Z)-tetracosatetraenoyl-CoA + cholesterol -> cholesterol-ester-9,12,15,18-tetraco + CoA  (endoplasmic reticulum)
   Genes: SOAT1 or SOAT2

160. Steryl-ester acylhydrolase, EC 3.1.1.13
   cholesterol-ester-9,12,15,18-tetraco + H2O -> (9Z,12Z,15Z,18Z)-TTA + cholesterol + H+  (endoplasmic reticulum)
   Genes: LIPA or CEL

161. Acyl-CoA:cholesterol O-acyltransferase, EC 2.3.1.26
   (6Z,9Z,12Z,15Z,18Z)-tetracosapentaenoyl-CoA + cholesterol -> cholesterol-ester-6,9,12,15,18-tetraco + CoA  (endoplasmic reticulum)
   Genes: SOAT1 or SOAT2

162. Steryl-ester acylhydrolase, EC 3.1.1.13
   cholesterol-ester-6,9,12,15,18-tetraco + H2O -> (6Z,9Z,12Z,15Z,18Z)-TPA + cholesterol + H+  (endoplasmic reticulum)
   Genes: LIPA or CEL

163. Acyl-CoA:cholesterol O-acyltransferase, EC 2.3.1.26
   (4Z,7Z,10Z,13Z,16Z)-docosapentaenoyl-CoA + cholesterol -> cholesterol-ester-4,7,10,13,16-docosa + CoA  (endoplasmic reticulum)
   Genes: SOAT1 or SOAT2

164. Steryl-ester acylhydrolase, EC 3.1.1.13
   cholesterol-ester-4,7,10,13,16-docosa + H2O -> (4Z,7Z,10Z,13Z,16Z)-DPA + cholesterol + H+  (endoplasmic reticulum)
   Genes: LIPA or CEL

165. Acyl-CoA:cholesterol O-acyltransferase, EC 2.3.1.26
   (11Z,14Z)-eicosadienoyl-CoA + cholesterol -> cholesterol-ester-11,14-eicosa + CoA  (endoplasmic reticulum)
   Genes: SOAT1 or SOAT2

166. Steryl-ester acylhydrolase, EC 3.1.1.13
   cholesterol-ester-11,14-eicosa + H2O -> (11Z,14Z)-eicosadienoic acid + cholesterol + H+  (endoplasmic reticulum)
   Genes: LIPA or CEL

167. Acyl-CoA:cholesterol O-acyltransferase, EC 2.3.1.26
   (13Z,16Z)-docosadienoyl-CoA + cholesterol -> cholesterol-ester-13,16-docosa + CoA  (endoplasmic reticulum)
   Genes: SOAT1 or SOAT2

168. Steryl-ester acylhydrolase, EC 3.1.1.13
   cholesterol-ester-13,16-docosa + H2O -> (13Z,16Z)-docosadienoic acid + cholesterol + H+  (endoplasmic reticulum)
   Genes: LIPA or CEL

169. Acyl-CoA:cholesterol O-acyltransferase, EC 2.3.1.26
   10,13,16-docosatrienoyl-CoA + cholesterol -> cholesterol-ester-10,13,16-docosa + CoA  (endoplasmic reticulum)
   Genes: SOAT1 or SOAT2

170. Steryl-ester acylhydrolase, EC 3.1.1.13
   cholesterol-ester-10,13,16-docosa + H2O -> (10Z,13Z,16Z)-docosatrienoic acid + cholesterol + H+  (endoplasmic reticulum)
   Genes: LIPA or CEL

171. Steryl-ester acylhydrolase, EC 3.1.1.13
   cholesterol-ester-tridec + H2O -> cholesterol + H+ + tridecylic acid  (lysosome)
   Genes: LIPA or CEL

172. Steryl-ester acylhydrolase, EC 3.1.1.13
   cholesterol-ester-penta + H2O -> cholesterol + H+ + pentadecylic acid  (lysosome)
   Genes: LIPA or CEL

173. Steryl-ester acylhydrolase, EC 3.1.1.13
   cholesterol-ester-palm + H2O -> cholesterol + H+ + palmitate  (lysosome)
   Genes: LIPA or CEL
   Evidence: PMID 11230747, 8112342

174. Steryl-ester acylhydrolase, EC 3.1.1.13
   cholesterol-ester-palmn + H2O -> cholesterol + H+ + palmitolate  (lysosome)
   Genes: LIPA or CEL

175. Steryl-ester acylhydrolase, EC 3.1.1.13
   cholesterol-ester-stea + H2O -> cholesterol + H+ + stearate  (lysosome)
   Genes: LIPA or CEL
   Evidence: PMID 11230747, 8112342

176. Steryl-ester acylhydrolase, EC 3.1.1.13
   cholesterol-ester-ol + H2O -> cholesterol + H+ + oleate  (lysosome)
   Genes: LIPA or CEL
   Evidence: PMID 11230747, 8112342

177. Steryl-ester acylhydrolase, EC 3.1.1.13
   cholesterol-ester-nanode + H2O -> cholesterol + H+ + nonadecylic acid  (lysosome)
   Genes: LIPA or CEL

178. Steryl-ester acylhydrolase, EC 3.1.1.13
   cholesterol-ester-trico + H2O -> cholesterol + H+ + tricosanoic acid  (lysosome)
   Genes: LIPA or CEL

179. Steryl-ester acylhydrolase, EC 3.1.1.13
   cholesterol-ester-tetraco + H2O -> cholesterol + H+ + lignocerate  (lysosome)
   Genes: LIPA or CEL

Genes: LIPA, CEL, SOAT1, SOAT2